# Cardiolipin Biosynthesis CL(i-12:0/a-15:0/i-22:0/i-20:0)[rac] (SMP0416600)

Organism: Mus musculus
Category: Metabolite Pathway / Metabolic

## Description
Cardiolipin (CL) is an important component of the inner mitochondrial membrane where it constitutes about 20% of the total lipid composition. It is essential for the optimal function of numerous enzymes that are involved in mitochondrial energy metabolism (Wikipedia). Cardiolipin biosynthesis occurs mainly in the mitochondria, but there also exists an alternative synthesis route for CDP-diacylglycerol that takes place in the endoplasmic reticulum. This second route may supplement this pathway. All membrane-localized enzymes are coloured dark green in the image. First, dihydroxyacetone phosphate (or glycerone phosphate) from glycolysis is used by the cytosolic enzyme glycerol-3-phosphate dehydrogenase [NAD(+)] to synthesize sn-glycerol 3-phosphate. Second, the mitochondrial outer membrane enzyme glycerol-3-phosphate acyltransferase esterifies an acyl-group to the sn-1 position of sn-glycerol 3-phosphate to form 1-acyl-sn-glycerol 3-phosphate (lysophosphatidic acid or LPA). Third, the enzyme 1-acyl-sn-glycerol-3-phosphate acyltransferase converts LPA into phosphatidic acid (PA or 1,2-diacyl-sn-glycerol 3-phosphate) by esterifying an acyl-group to the sn-2 position of the glycerol backbone. PA is then transferred to the inner mitochondrial membrane to continue cardiolipin synthesis. Fourth, magnesium-dependent phosphatidate cytidylyltransferase catalyzes the conversion of PA into CDP-diacylglycerol. Fifth, CDP-diacylglycerol--glycerol-3-phosphate 3-phosphatidyltransferase synthesizes phosphatidylglycerophosphate (PGP). Sixth, phosphatidylglycerophosphatase and protein-tyrosine phosphatase dephosphorylates PGP to form phosphatidylglycerol (PG). Last, cardiolipin synthase catalyzes the synthesis of cardiolipin by transferring a phosphatidyl group from a second CDP-diacylglycerol to PG. It requires a divalent metal cation cofactor.

## Proteins
Glycerol-3-phosphate dehydrogenase [NAD(+)], cytoplasmic (Gpd1, P13707); Glycerol-3-phosphate dehydrogenase [NAD(+)], cytoplasmic (Gpd1, Q5DTS5); 1-Acyl-sn-glycerol-3-phosphate acyltransferase epsilon (Agpat5, Q9D1E8); 1-acyl-sn-glycerol-3-phosphate acyltransferase epsilon (Agpat5, Q8CGN6); Phosphatidate cytidylyltransferase 2 (Cds2, Q99L43); Phosphatidate cytidylyltransferase 2 (Cds2, Q6NSU1); CDP-diacylglycerol--glycerol-3-phosphate 3-phosphatidyltransferase, mitochondrial (Pgs1, Q8BHF7); CDP-diacylglycerol--glycerol-3-phosphate 3-phosphatidyltransferase, mitochondrial (Pgs1, Q8R4R7); Phosphatidylglycerophosphatase and protein-tyrosine phosphatase 1 (Ptpmt1, Q66GT5); Phosphatidylglycerophosphatase and protein-tyrosine phosphatase 1 (Ptpmt1, Q9D622); Glycerol-3-phosphate acyltransferase; Cardiolipin synthase

## Genes in the diagram
Gpam, Crls1

## Metabolites
Anteisopentadecanoyl-CoA; CDP-DG(i-12:0/a-15:0); CDP-DG(i-22:0/i-20:0); Coenzyme A; Cytidine monophosphate; Cytidine triphosphate; Dihydroxyacetone phosphate; Glycerol 3-phosphate; Hydrogen Ion; Isododecanoyl-CoA; LysoPA(i-12:0/0:0); NAD; NADH; PA(i-12:0/a-15:0); PG(16:0/16:0); PGP(i-12:0/a-15:0); Phosphate; Pyrophosphate; Water

## Reactions among these elements
1. Dihydroxyacetone phosphate + NADH => Glycerol 3-phosphate + NAD; catalyst: Glycerol-3-phosphate dehydrogenase [NAD(+)], cytoplasmic (Gpd1)
2. Isododecanoyl-CoA + Glycerol 3-phosphate => Coenzyme A + LysoPA(i-12:0/0:0); catalyst: Glycerol-3-phosphate acyltransferase
3. LysoPA(i-12:0/0:0) + Anteisopentadecanoyl-CoA => PA(i-12:0/a-15:0) + Coenzyme A; catalyst: 1-Acyl-sn-glycerol-3-phosphate acyltransferase epsilon
4. Cytidine triphosphate + PA(i-12:0/a-15:0) => Pyrophosphate + CDP-DG(i-12:0/a-15:0); catalyst: Phosphatidate cytidylyltransferase 2
5. CDP-DG(i-12:0/a-15:0) + Glycerol 3-phosphate => PGP(i-12:0/a-15:0) + Cytidine monophosphate; catalyst: CDP-diacylglycerol--glycerol-3-phosphate 3-phosphatidyltransferase, mitochondrial

## References
PMID 3027100, PMID 3755721, PMID 3015943, PMID 1721057, PMID 16682971, PMID 16141072